A KEGG organism pathway
Organism: Paracoccus alcaliphilus (Prokaryotes > Bacteria > Alphaproteobacteria > Paracoccus) (part 3 of 3)
Genes are placed on KEGG's reference pathway by orthology. The organism may not use every step.

Further reactions
3-Hydroxypimeloyl-CoA <=> 3-Oxopimeloyl-CoA. 3-Hydroxypimeloyl-CoA + NAD+ <=> 3-Oxopimeloyl-CoA + NADH + H+ (R05305, EC 1.1.1.35). Catalysed by 3-hydroxyacyl-CoA dehydrogenase / enoyl-CoA hydratase / 3-hydroxybutyryl-CoA epimerase: JHW40_11165, JHW40_22835.
Xanthine <=> Urate. Xanthine + NAD+ + H2O <=> Urate + NADH + H+ (R02103, EC 1.17.1.4). Catalysed by xanthine dehydrogenase YagR molybdenum-binding subunit: JHW40_03125; xanthine dehydrogenase YagS FAD-binding subunit: JHW40_03130; xanthine dehydrogenase small subunit: xdhA (JHW40_15300); xanthine dehydrogenase large subunit: xdhB (JHW40_15295); xanthine dehydrogenase YagT iron-sulfur-binding subunit: JHW40_03135.
5-Hydroxyisourate <=> 5-Hydroxy-2-oxo-4-ureido-2,5-dihydro-1H-imidazole-5-carboxylate. 5-Hydroxyisourate + H2O <=> 5-Hydroxy-2-oxo-4-ureido-2,5-dihydro-1H-imidazole-5-carboxylate (R06601, EC 3.5.2.17). Catalysed by 5-hydroxyisourate hydrolase: uraH (JHW40_15320).
(S)-Allantoin <=> Allantoate. (S)-Allantoin + H2O <=> Allantoate (R02425, EC 3.5.2.5). Catalysed by allantoinase: puuE (JHW40_15360).
Urea <=> HCO3- + Ammonia. Urea + 2 H2O <=> HCO3- + 2 Ammonia (R13420, EC 3.5.1.5). Catalysed by urease subunit alpha: ureC (JHW40_09520); urease subunit beta: JHW40_09530; urease subunit gamma: JHW40_09540.
Ammonia <=> L-Glutamine. ATP + L-Glutamate + Ammonia <=> ADP + Orthophosphate + L-Glutamine (R00253, EC 6.3.1.2). Catalysed by glutamine synthetase: JHW40_00950, JHW40_11250, glnA (JHW40_15765), glnT (JHW40_18670), JHW40_19420.
(S)-Ureidoglycine <=> (S)-Ureidoglycolate. (S)-Ureidoglycine + H2O <=> (S)-Ureidoglycolate + Ammonia (R05554, EC 3.5.3.26). Catalysed by (S)-ureidoglycine aminohydrolase: JHW40_15365.
(S)-Allantoin <=> (R)(-)-Allantoin (R03925, EC 5.1.99.3). Catalysed by allantoin racemase: JHW40_20510.
3'-Phosphoadenylyl sulfate <=> Adenylyl sulfate. 3'-Phosphoadenylyl sulfate + H2O <=> Adenylyl sulfate + Orthophosphate (R00508, EC 3.1.3.7). Catalysed by 3'(2'), 5'-bisphosphate nucleotidase: cysQ (JHW40_05630).
O-Succinyl-L-homoserine + Hydrogen sulfide <=> L-Homocysteine + Succinate (R01288, EC 2.5.1.48, 2.5.1.-). Catalysed by cystathionine gamma-synthase: JHW40_08035; O-succinylhomoserine sulfhydrylase: metZ (JHW40_15645).
3-Oxoadipate <=> 3-Oxoadipyl-CoA. Succinyl-CoA + 3-Oxoadipate <=> Succinate + 3-Oxoadipyl-CoA (R02990, EC 2.8.3.6). Catalysed by 3-oxoadipate CoA-transferase, alpha subunit: JHW40_03715; 3-oxoadipate CoA-transferase, beta subunit: JHW40_03710.
Thiosulfate <=> Sulfite. Thiosulfate + Cyanide ion <=> Sulfite + Thiocyanate (R01931, EC 2.8.1.1). Catalysed by thiosulfate/3-mercaptopyruvate sulfurtransferase: sseA (JHW40_00140), JHW40_19905.
2-Dehydro-3-deoxy-L-galactonate <=> (4S)-4,6-Dihydroxy-2,5-dioxohexanoate. 2-Dehydro-3-deoxy-L-galactonate + NAD+ <=> (4S)-4,6-Dihydroxy-2,5-dioxohexanoate + NADH + H+ (R11035, EC 1.1.1.389). Catalysed by 2-dehydro-3-deoxy-L-galactonate 5-dehydrogenase: JHW40_22485.
D-Glucose 1-phosphate <=> UDP-glucose. UTP + D-Glucose 1-phosphate <=> Diphosphate + UDP-glucose (R00289, EC 2.7.7.9). Catalysed by UTP--glucose-1-phosphate uridylyltransferase: JHW40_05640.
UDP-glucose <=> UDP-glucuronate. UDP-glucose + H2O + 2 NAD+ <=> UDP-glucuronate + 2 NADH + 2 H+ (R00286, EC 1.1.1.22). Catalysed by UDPglucose 6-dehydrogenase: JHW40_21000.
O-Phospho-L-serine <=> L-Serine. O-Phospho-L-serine + H2O <=> L-Serine + Orthophosphate (R00582, EC 3.1.3.3). Catalysed by phosphoserine phosphatase: serB (JHW40_03875).
Ethanol <=> Acetaldehyde. Ethanol + NAD+ <=> Acetaldehyde + NADH + H+ (R00754, EC 1.1.1.1). Catalysed by S-(hydroxymethyl)glutathione dehydrogenase / alcohol dehydrogenase: JHW40_03545.
D-Fructose 1-phosphate <=> Glycerone phosphate. D-Fructose 1-phosphate <=> Glycerone phosphate + D-Glyceraldehyde (R02568, EC 4.1.2.13). Catalysed by fructose-bisphosphate aldolase, class II: JHW40_05235; fructose-bisphosphate aldolase, class I: JHW40_13405.
alpha-D-Glucose <=> beta-D-Glucose (R01602, EC 5.1.3.3). Catalysed by aldose 1-epimerase: JHW40_20140.
D-Glucono-1,5-lactone <=> D-Gluconic acid. D-Glucono-1,5-lactone + H2O <=> D-Gluconic acid (R01519, EC 3.1.1.17). Catalysed by gluconolactonase: JHW40_04665.
beta-D-Glucose <=> beta-D-Glucose 6-phosphate. ATP + beta-D-Glucose <=> ADP + beta-D-Glucose 6-phosphate (R01600, EC 2.7.1.2). Catalysed by glucokinase: JHW40_04685.
alpha-D-Glucose <=> alpha-D-Glucose 6-phosphate. ATP + alpha-D-Glucose <=> ADP + alpha-D-Glucose 6-phosphate (R01786, EC 2.7.1.2). Catalysed by glucokinase: JHW40_04685.
myo-Inositol <=> 2,4,6/3,5-Pentahydroxycyclohexanone. myo-Inositol + NAD+ <=> 2,4,6/3,5-Pentahydroxycyclohexanone + NADH + H+ (R01183, EC 1.1.1.18). Catalysed by myo-inositol 2-dehydrogenase / D-chiro-inositol 1-dehydrogenase: JHW40_02470, JHW40_09420, iolG (JHW40_18465).
2,4,6/3,5-Pentahydroxycyclohexanone <=> 3D-3,5/4-Trihydroxycyclohexane-1,2-dione. 2,4,6/3,5-Pentahydroxycyclohexanone <=> 3D-3,5/4-Trihydroxycyclohexane-1,2-dione + H2O (R02782, EC 4.2.1.44). Catalysed by inosose dehydratase: iolE (JHW40_18455).
3D-3,5/4-Trihydroxycyclohexane-1,2-dione <=> 5-Deoxy-D-glucuronate. 3D-3,5/4-Trihydroxycyclohexane-1,2-dione + H2O <=> 5-Deoxy-D-glucuronate (R08603, EC 3.7.1.22). Catalysed by 3D-(3,5/4)-trihydroxycyclohexane-1,2-dione acylhydrolase (decyclizing): iolD (JHW40_18460).
5-Deoxy-D-glucuronate <=> 2-Deoxy-5-keto-D-gluconic acid (R08503, EC 5.3.1.30). Catalysed by 5-deoxy-glucuronate isomerase: iolB (JHW40_18425).
2-Deoxy-5-keto-D-gluconic acid <=> 2-Deoxy-5-keto-D-gluconic acid 6-phosphate. 2-Deoxy-5-keto-D-gluconic acid + ATP <=> 2-Deoxy-5-keto-D-gluconic acid 6-phosphate + ADP (R05661, EC 2.7.1.92). Catalysed by 5-dehydro-2-deoxygluconokinase: iolC (JHW40_18435).
D-Glucuronate <=> D-Fructuronate (R01482, EC 5.3.1.12). Catalysed by glucuronate isomerase: uxaC.
Pyridoxamine <=> Pyridoxal. Pyridoxamine + H2O + Oxygen <=> Pyridoxal + Ammonia + Hydrogen peroxide (R01710, EC 1.4.3.5). Catalysed by pyridoxamine 5'-phosphate oxidase: pdxH (JHW40_15500).
Pyridoxine <=> Pyridoxal. Pyridoxine + Oxygen <=> Pyridoxal + Hydrogen peroxide (R01711, EC 1.4.3.5). Catalysed by pyridoxamine 5'-phosphate oxidase: pdxH.
O-Phospho-L-homoserine <=> L-Threonine. O-Phospho-L-homoserine + H2O <=> L-Threonine + Orthophosphate (R01466, EC 4.2.3.1). Catalysed by threonine synthase: JHW40_11015.
L-Homoserine <=> L-Aspartate 4-semialdehyde. L-Homoserine + NAD+ <=> L-Aspartate 4-semialdehyde + NADH + H+ (R01773, EC 1.1.1.3). Catalysed by homoserine dehydrogenase: JHW40_10235.
L-Homoserine <=> L-Aspartate 4-semialdehyde. L-Homoserine + NADP+ <=> L-Aspartate 4-semialdehyde + NADPH + H+ (R01775, EC 1.1.1.3). Catalysed by homoserine dehydrogenase: JHW40_10235.
L-Homoserine <=> O-Succinyl-L-homoserine. Succinyl-CoA + L-Homoserine <=> CoA + O-Succinyl-L-homoserine (R01777, EC 2.3.1.46). Catalysed by homoserine O-succinyltransferase/O-acetyltransferase: JHW40_10435.
(S)-Lactaldehyde <=> (S)-Lactate. (S)-Lactaldehyde + NAD+ + H2O <=> (S)-Lactate + NADH + H+ (R01446, EC 1.2.1.22). Catalysed by lactaldehyde dehydrogenase / glycolaldehyde dehydrogenase: aldA.
2,4-Diketo-3-deoxy-L-fuconate <=> (S)-Lactate. 2,4-Diketo-3-deoxy-L-fuconate + H2O <=> (S)-Lactate + Pyruvate (R10691, EC 3.7.1.26). Catalysed by 2,4-didehydro-3-deoxy-L-rhamnonate hydrolase: JHW40_08680.
D-Mannonate <=> D-Fructuronate. D-Mannonate + NAD+ <=> D-Fructuronate + NADH + H+ (R02454, EC 1.1.1.57). Catalysed by fructuronate reductase: JHW40_18150.
Trimethylamine N-oxide <=> Dimethylamine. Trimethylamine N-oxide <=> Dimethylamine + Formaldehyde (R02512, EC 4.1.2.32). Catalysed by trimethylamine-oxide aldolase: JHW40_18580.
epsilon-Caprolactone <=> 6-Hydroxyhexanoic acid. epsilon-Caprolactone + H2O <=> 6-Hydroxyhexanoic acid (R03751, EC 3.1.1.17). Catalysed by gluconolactonase: JHW40_04665.
N-Succinyl-LL-2,6-diaminoheptanedioate <=> LL-2,6-Diaminoheptanedioate. N-Succinyl-LL-2,6-diaminoheptanedioate + H2O <=> Succinate + LL-2,6-Diaminoheptanedioate (R02734, EC 3.5.1.18). Catalysed by succinyl-diaminopimelate desuccinylase: dapE (JHW40_06115).
LL-2,6-Diaminoheptanedioate <=> meso-2,6-Diaminoheptanedioate (R02735, EC 5.1.1.7). Catalysed by diaminopimelate epimerase: JHW40_01905.
meso-2,6-Diaminoheptanedioate <=> L-Lysine. meso-2,6-Diaminoheptanedioate <=> L-Lysine + CO2 (R00451, EC 4.1.1.20). Catalysed by diaminopimelate decarboxylase: lysA (JHW40_06220).
2-Carboxy-2,5-dihydro-5-oxofuran-2-acetate <=> 3-Carboxy-cis,cis-muconate (R03307, EC 5.5.1.2). Catalysed by 3-carboxy-cis,cis-muconate cycloisomerase: JHW40_19380.
2-Carboxy-2,5-dihydro-5-oxofuran-2-acetate <=> 2-Oxo-2,3-dihydrofuran-5-acetate. 2-Carboxy-2,5-dihydro-5-oxofuran-2-acetate <=> 2-Oxo-2,3-dihydrofuran-5-acetate + CO2 (R03470, EC 4.1.1.44). Catalysed by 4-carboxymuconolactone decarboxylase: JHW40_07215, pcaC (JHW40_19395).
D-Allose 6-phosphate <=> D-Allulose 6-phosphate (R09030, EC 5.3.1.6). Catalysed by ribose 5-phosphate isomerase B: rpiB.
3-Hydroxy-3-(4-methylpent-3-en-1-yl)glutaryl-CoA <=> 7-Methyl-3-oxo-6-octenoyl-CoA. 3-Hydroxy-3-(4-methylpent-3-en-1-yl)glutaryl-CoA <=> 7-Methyl-3-oxo-6-octenoyl-CoA + Acetate (R08090, EC 4.1.3.4). Catalysed by hydroxymethylglutaryl-CoA lyase: JHW40_00815.
(2E)-5-Methylhexa-2,4-dienoyl-CoA <=> 3-Hydroxy-5-methylhex-4-enoyl-CoA. (2E)-5-Methylhexa-2,4-dienoyl-CoA + H2O <=> 3-Hydroxy-5-methylhex-4-enoyl-CoA (R08093, EC 4.2.1.17). Catalysed by 3-hydroxyacyl-CoA dehydrogenase / enoyl-CoA hydratase / 3-hydroxybutyryl-CoA epimerase: JHW40_11165, JHW40_22835.
3-Hydroxy-5-methylhex-4-enoyl-CoA <=> 5-Methyl-3-oxo-4-hexenoyl-CoA. 3-Hydroxy-5-methylhex-4-enoyl-CoA + NAD+ <=> 5-Methyl-3-oxo-4-hexenoyl-CoA + NADH + H+ (R08094, EC 1.1.1.35). Catalysed by 3-hydroxyacyl-CoA dehydrogenase / enoyl-CoA hydratase / 3-hydroxybutyryl-CoA epimerase: JHW40_11165, JHW40_22835.
O-Phospho-L-serine <=> 3-Phosphonooxypyruvate. O-Phospho-L-serine + 2-Oxoglutarate <=> 3-Phosphonooxypyruvate + L-Glutamate (R04173, EC 2.6.1.52). Catalysed by phosphoserine aminotransferase: JHW40_03870.
2,3,4,5-Tetrahydrodipicolinate <=> (2S,4S)-4-Hydroxy-2,3,4,5-tetrahydrodipicolinate. 2,3,4,5-Tetrahydrodipicolinate + NAD+ + H2O <=> (2S,4S)-4-Hydroxy-2,3,4,5-tetrahydrodipicolinate + NADH + H+ (R04198, EC 1.17.1.8). Catalysed by 4-hydroxy-tetrahydrodipicolinate reductase: JHW40_03805.
2,3,4,5-Tetrahydrodipicolinate <=> (2S,4S)-4-Hydroxy-2,3,4,5-tetrahydrodipicolinate. 2,3,4,5-Tetrahydrodipicolinate + NADP+ + H2O <=> (2S,4S)-4-Hydroxy-2,3,4,5-tetrahydrodipicolinate + NADPH + H+ (R04199, EC 1.17.1.8). Catalysed by 4-hydroxy-tetrahydrodipicolinate reductase: JHW40_03805.
3-Chloro-cis,cis-muconate <=> Protoanemonin. 3-Chloro-cis,cis-muconate <=> Protoanemonin + Hydrochloric acid + CO2 (R05390, EC 5.5.1.1). Catalysed by muconate cycloisomerase: JHW40_08070.
Protoanemonin <=> cis-Acetylacrylate. Protoanemonin + H2O <=> cis-Acetylacrylate (R05510, EC 3.1.1.45). Catalysed by carboxymethylenebutenolidase: JHW40_20615.
2,3,4,5-Tetrahydrodipicolinate <=> N-Succinyl-2-L-amino-6-oxoheptanedioate. Succinyl-CoA + 2,3,4,5-Tetrahydrodipicolinate + H2O <=> CoA + N-Succinyl-2-L-amino-6-oxoheptanedioate (R04365, EC 2.3.1.117). Catalysed by 2,3,4,5-tetrahydropyridine-2,6-dicarboxylate N-succinyltransferase: dapD (JHW40_04605).
N-Succinyl-LL-2,6-diaminoheptanedioate <=> N-Succinyl-2-L-amino-6-oxoheptanedioate. N-Succinyl-LL-2,6-diaminoheptanedioate + 2-Oxoglutarate <=> N-Succinyl-2-L-amino-6-oxoheptanedioate + L-Glutamate (R04475, EC 2.6.1.17). Catalysed by acetylornithine/N-succinyldiaminopimelate aminotransferase: JHW40_13880.
(1E,3E)-4-Hydroxybuta-1,3-diene-1,2,4-tricarboxylate <=> (1E)-4-Oxobut-1-ene-1,2,4-tricarboxylate. (1E)-4-Oxobut-1-ene-1,2,4-tricarboxylate <=> (1E,3E)-4-Hydroxybuta-1,3-diene-1,2,4-tricarboxylate (R07839, EC 5.3.2.8). Catalysed by 4-oxalomesaconate tautomerase: JHW40_22765.
cis-4-Carboxymethylenebut-2-en-4-olide <=> 2-Maleylacetate. cis-4-Carboxymethylenebut-2-en-4-olide + H2O <=> 2-Maleylacetate (R03893, EC 3.1.1.45). Catalysed by carboxymethylenebutenolidase: JHW40_20615.
3-Sulfocatechol <=> 2-Hydroxymuconate. 3-Sulfocatechol + Oxygen + H2O <=> 2-Hydroxymuconate + Sulfite (R07795, EC 1.13.11.2). Catalysed by catechol 2,3-dioxygenase: JHW40_04875.
Ethanol <=> Acetaldehyde. Ethanol + 2 Ferricytochrome c <=> 2 Ferrocytochrome c + Acetaldehyde + 2 H+ (R05198, EC 1.1.2.8). Catalysed by alcohol dehydrogenase (cytochrome c): JHW40_12335.
2-Chloroethanol <=> Chloroacetaldehyde. 2-Chloroethanol + 2 Ferricytochrome c <=> Chloroacetaldehyde + 2 Ferrocytochrome c + 2 H+ (R05285, EC 1.1.2.8). Catalysed by alcohol dehydrogenase (cytochrome c): JHW40_12335.
Chloroacetaldehyde <=> Chloroacetic acid. Chloroacetaldehyde + NAD+ + H2O <=> Chloroacetic acid + NADH + H+ (R05286, EC 1.2.1.3). Catalysed by aldehyde dehydrogenase (NAD+): JHW40_01850, JHW40_08000.
2-Chloroethanol <=> Chloroacetaldehyde. 2-Chloroethanol + 2 Ferricytochrome cL <=> Chloroacetaldehyde + 2 Ferrocytochrome cL + 2 H+ (R09128, EC 1.1.2.7). Catalysed by methanol dehydrogenase (cytochrome c) subunit 1: JHW40_10400; methanol dehydrogenase (cytochrome c) subunit 2: JHW40_10385.
4-Methylmuconolactone <=> 3-Methyl-cis,cis-hexadienedioate (R05300, EC 5.5.1.1). Catalysed by muconate cycloisomerase: JHW40_08070.
trans-3-Chloro-2-propene-1-ol <=> trans-3-Chloroallyl aldehyde. trans-3-Chloro-2-propene-1-ol + NAD+ <=> trans-3-Chloroallyl aldehyde + NADH + H+ (R05233, EC 1.1.1.1). Catalysed by S-(hydroxymethyl)glutathione dehydrogenase / alcohol dehydrogenase: JHW40_03545.
trans-3-Chloroallyl aldehyde <=> trans-3-Chloroacrylic acid. trans-3-Chloroallyl aldehyde + H2O <=> trans-3-Chloroacrylic acid + 2 H+ (R05237, EC 1.2.1.3). Catalysed by aldehyde dehydrogenase (NAD+): JHW40_01850, JHW40_08000.
cis-3-Chloro-2-propene-1-ol <=> cis-3-Chloroallyl aldehyde. cis-3-Chloro-2-propene-1-ol + NAD+ <=> cis-3-Chloroallyl aldehyde + NADH + H+ (R05234, EC 1.1.1.1). Catalysed by S-(hydroxymethyl)glutathione dehydrogenase / alcohol dehydrogenase: JHW40_03545.
cis-3-Chloroallyl aldehyde <=> cis-3-Chloroacrylic acid. cis-3-Chloroallyl aldehyde + H2O <=> cis-3-Chloroacrylic acid + 2 H+ (R05238, EC 1.2.1.3). Catalysed by aldehyde dehydrogenase (NAD+): JHW40_01850, JHW40_08000.
3-Vinylcatechol <=> 2-Hydroxy-6-oxoocta-2,4,7-trienoate. 3-Vinylcatechol + Oxygen <=> 2-Hydroxy-6-oxoocta-2,4,7-trienoate (R05404, EC 1.13.11.2). Catalysed by catechol 2,3-dioxygenase: JHW40_04875.
Phenylpropanoate <=> cis-3-(Carboxy-ethyl)-3,5-cyclo-hexadiene-1,2-diol. Phenylpropanoate + Oxygen + NADH + H+ <=> cis-3-(Carboxy-ethyl)-3,5-cyclo-hexadiene-1,2-diol + NAD+ (R06782, EC 1.14.12.19). Catalysed by 3-phenylpropionate/trans-cinnamate dioxygenase ferredoxin reductase component: JHW40_20000, JHW40_23615.
4-Chlorocatechol <=> 3-Chloro-cis,cis-muconate. 4-Chlorocatechol + Oxygen <=> 3-Chloro-cis,cis-muconate (R04258, EC 1.13.11.1). Catalysed by catechol 1,2-dioxygenase: catA.
4-Chlorocatechol <=> 5-Chloro-2-hydroxymuconic semialdehyde. 4-Chlorocatechol + Oxygen <=> 5-Chloro-2-hydroxymuconic semialdehyde (R05406, EC 1.13.11.2). Catalysed by catechol 2,3-dioxygenase: JHW40_04875.
Lactoyl-CoA <=> (S)-Lactate. Lactoyl-CoA + Acetate <=> (S)-Lactate + Acetyl-CoA (R05508, EC 2.8.3.1). Catalysed by propionate CoA-transferase: JHW40_08390.
cis-2-Chloro-4-carboxymethylenebut-2-en-1,4-olide <=> 2-Chloromaleylacetate. cis-2-Chloro-4-carboxymethylenebut-2-en-1,4-olide + H2O <=> 2-Chloromaleylacetate (R05511, EC 3.1.1.45). Catalysed by carboxymethylenebutenolidase: JHW40_20615.
trans-4-Carboxymethylenebut-2-en-4-olide <=> 2-Maleylacetate. trans-4-Carboxymethylenebut-2-en-4-olide + H2O <=> 2-Maleylacetate (R06838, EC 3.1.1.45). Catalysed by carboxymethylenebutenolidase: JHW40_20615.
D-Mannonate <=> 2-Dehydro-3-deoxy-D-gluconate. D-Mannonate <=> 2-Dehydro-3-deoxy-D-gluconate + H2O (R05606, EC 4.2.1.8). Catalysed by mannonate dehydratase: uxuA (JHW40_18155).
Trimethylamine N-oxide <=> Trimethylamine. Trimethylamine + NADPH + H+ + Oxygen <=> Trimethylamine N-oxide + NADP+ + H2O (R05623, EC 1.14.13.148). Catalysed by trimethylamine monooxygenase: JHW40_18575.
2,5-Dichloro-carboxymethylenebut-2-en-4-olide <=> 2,5-Dichloro-4-oxohex-2-enedioate. 2,5-Dichloro-carboxymethylenebut-2-en-4-olide + H2O <=> 2,5-Dichloro-4-oxohex-2-enedioate (R06835, EC 3.1.1.45). Catalysed by carboxymethylenebutenolidase: JHW40_20615.
1-Hydroxymethylnaphthalene <=> 1-Naphthaldehyde. 1-Hydroxymethylnaphthalene + NAD+ <=> 1-Naphthaldehyde + NADH + H+ (R06917, EC 1.1.1.1). Catalysed by S-(hydroxymethyl)glutathione dehydrogenase / alcohol dehydrogenase: JHW40_03545.
(2-Naphthyl)methanol <=> 2-Naphthaldehyde. (2-Naphthyl)methanol + NAD+ <=> 2-Naphthaldehyde + NADH + H+ (R06927, EC 1.1.1.1). Catalysed by S-(hydroxymethyl)glutathione dehydrogenase / alcohol dehydrogenase: JHW40_03545.
Trinitrotoluene <=> 4-Hydroxylamino-2,6-dinitrotoluene. Trinitrotoluene + 2 NADPH + 2 H+ <=> 4-Hydroxylamino-2,6-dinitrotoluene + 2 NADP+ + H2O (R08014, EC 1.-.-.-). Catalysed by N-ethylmaleimide reductase: JHW40_22950.
Trinitrotoluene <=> 4-Hydroxylamino-2,6-dinitrotoluene. Trinitrotoluene + 2 NADH + 2 H+ <=> 4-Hydroxylamino-2,6-dinitrotoluene + 2 NAD+ + H2O (R08017, EC 1.-.-.-). Catalysed by N-ethylmaleimide reductase: JHW40_22950.
Trinitrotoluene <=> 2-Hydroxylamino-4,6-dinitrotoluene. Trinitrotoluene + 2 NADH + 2 H+ <=> 2-Hydroxylamino-4,6-dinitrotoluene + 2 NAD+ + H2O (R08042, EC 1.-.-.-). Catalysed by N-ethylmaleimide reductase: JHW40_22950.
2-Fluorobenzoate <=> 2-Fluorocyclohexadiene-cis,cis-1,2-diol-1-carboxylate. 2-Fluorobenzoate + NADH + H+ + Oxygen <=> 2-Fluorocyclohexadiene-cis,cis-1,2-diol-1-carboxylate + NAD+ (R08100, EC 1.14.12.10). Catalysed by benzoate/toluate 1,2-dioxygenase subunit alpha: JHW40_08085; benzoate/toluate 1,2-dioxygenase subunit beta: benB.
2-Fluorobenzoate <=> 6-Fluorocyclohexadiene-cis,cis-1,2-diol-1-carboxylate. 2-Fluorobenzoate + NADH + H+ + Oxygen <=> 6-Fluorocyclohexadiene-cis,cis-1,2-diol-1-carboxylate + NAD+ (R08101, EC 1.14.12.10). Catalysed by benzoate/toluate 1,2-dioxygenase subunit alpha: JHW40_08085; benzoate/toluate 1,2-dioxygenase subunit beta: benB.
3-Fluorocatechol <=> 2-Fluoro-cis,cis-muconate. 3-Fluorocatechol + Oxygen <=> 2-Fluoro-cis,cis-muconate (R08114, EC 1.13.11.1). Catalysed by catechol 1,2-dioxygenase: catA.
5-Fluoromuconolactone <=> 2-Maleylacetate. 5-Fluoromuconolactone + H2O <=> 2-Maleylacetate + Hydrofluoric acid (R08120, EC 3.1.1.45). Catalysed by carboxymethylenebutenolidase: JHW40_20615.
4-Fluorocatechol <=> 3-Fluoro-cis,cis-muconate. 4-Fluorocatechol + Oxygen <=> 3-Fluoro-cis,cis-muconate (R08115, EC 1.13.11.1). Catalysed by catechol 1,2-dioxygenase: catA.
3-Fluoro-cis,cis-muconate <=> 4-Fluoromuconolactone (R08116, EC 5.5.1.1). Catalysed by muconate cycloisomerase: JHW40_08070.
4-Fluoromuconolactone <=> 2-Maleylacetate. 4-Fluoromuconolactone + H2O <=> 2-Maleylacetate + Hydrofluoric acid (R08121, EC 3.1.1.45). Catalysed by carboxymethylenebutenolidase: JHW40_20615.
3-Fluorobenzoate <=> 3-Fluorocyclohexadiene-cis,cis-1,2-diol-1-carboxylate. 3-Fluorobenzoate + NADH + Oxygen + H+ <=> 3-Fluorocyclohexadiene-cis,cis-1,2-diol-1-carboxylate + NAD+ (R08108, EC 1.14.12.10). Catalysed by benzoate/toluate 1,2-dioxygenase subunit alpha: JHW40_08085; benzoate/toluate 1,2-dioxygenase subunit beta: benB.
3-Fluorocyclohexadiene-cis,cis-1,2-diol-1-carboxylate <=> 3-Fluorocatechol. 3-Fluorocyclohexadiene-cis,cis-1,2-diol-1-carboxylate + NAD+ <=> 3-Fluorocatechol + NADH + CO2 + H+ (R08111, EC 1.3.1.25). Catalysed by dihydroxycyclohexadiene carboxylate dehydrogenase: JHW40_08100.
3-Fluorobenzoate <=> 5-Fluorocyclohexadiene-cis,cis-1,2-diol-1-carboxylate. 3-Fluorobenzoate + NADH + H+ + Oxygen <=> 5-Fluorocyclohexadiene-cis,cis-1,2-diol-1-carboxylate + NAD+ (R08109, EC 1.14.12.10). Catalysed by benzoate/toluate 1,2-dioxygenase subunit alpha: JHW40_08085; benzoate/toluate 1,2-dioxygenase subunit beta: benB.
5-Fluorocyclohexadiene-cis,cis-1,2-diol-1-carboxylate <=> 4-Fluorocatechol. 5-Fluorocyclohexadiene-cis,cis-1,2-diol-1-carboxylate + NAD+ <=> 4-Fluorocatechol + NADH + CO2 + H+ (R08112, EC 1.3.1.25). Catalysed by dihydroxycyclohexadiene carboxylate dehydrogenase: JHW40_08100.
4-Fluorobenzoate <=> 4-Fluorocyclohexadiene-cis,cis-1,2-diol-1-carboxylate. 4-Fluorobenzoate + NADH + H+ + Oxygen <=> 4-Fluorocyclohexadiene-cis,cis-1,2-diol-1-carboxylate + NAD+ (R08110, EC 1.14.12.10). Catalysed by benzoate/toluate 1,2-dioxygenase subunit alpha: JHW40_08085; benzoate/toluate 1,2-dioxygenase subunit beta: benB.
4-Fluorocyclohexadiene-cis,cis-1,2-diol-1-carboxylate <=> 4-Fluorocatechol. 4-Fluorocyclohexadiene-cis,cis-1,2-diol-1-carboxylate + NAD+ <=> 4-Fluorocatechol + NADH + CO2 + H+ (R08113, EC 1.3.1.25). Catalysed by dihydroxycyclohexadiene carboxylate dehydrogenase: JHW40_08100.
L-Fucose <=> L-Fucono-1,5-lactone. L-Fucose + NAD+ <=> L-Fucono-1,5-lactone + NADH + H+ (R08926, EC 1.1.1.122). Catalysed by D-threo-aldose 1-dehydrogenase: JHW40_08405.
Ethanol <=> Acetaldehyde. Ethanol + 2 Ferricytochrome cL <=> Acetaldehyde + 2 Ferrocytochrome cL + 2 H+ (R09127, EC 1.1.2.7). Catalysed by methanol dehydrogenase (cytochrome c) subunit 1: JHW40_10400; methanol dehydrogenase (cytochrome c) subunit 2: JHW40_10385.
Tetrachlorocatechol <=> Tetrachloro-cis,cis-muconate. Tetrachlorocatechol + Oxygen <=> Tetrachloro-cis,cis-muconate (R09134, EC 1.13.11.1). Catalysed by catechol 1,2-dioxygenase: catA.
2,3,5-Trichlorodienelactone <=> 2,3,5-Trichloromaleylacetate. 2,3,5-Trichlorodienelactone + H2O <=> 2,3,5-Trichloromaleylacetate (R09136, EC 3.1.1.45). Catalysed by carboxymethylenebutenolidase: JHW40_20615.
3-Chloro-2-methyldienelactone <=> 3-Chloro-2-methylmaleylacetate. 3-Chloro-2-methyldienelactone + H2O <=> 3-Chloro-2-methylmaleylacetate (R09220, EC 3.1.1.45). Catalysed by carboxymethylenebutenolidase: JHW40_20615.
2-Chloro-5-methyl-cis-dienelactone <=> 2-Chloro-5-methylmaleylacetate. 2-Chloro-5-methyl-cis-dienelactone + H2O <=> 2-Chloro-5-methylmaleylacetate (R09222, EC 3.1.1.45). Catalysed by carboxymethylenebutenolidase: JHW40_20615.
D-erythro-3-Hydroxyaspartate <=> Glyoxylate + Glycine. D-erythro-3-Hydroxyaspartate <=> Glycine + Glyoxylate (R09718, EC 4.1.3.41). Catalysed by 3-hydroxy-D-aspartate aldolase: JHW40_15335.
1D-chiro-Inositol <=> 1-Keto-D-chiro-inositol. 1D-chiro-Inositol + NAD+ <=> 1-Keto-D-chiro-inositol + NADH + H+ (R09951, EC 1.1.1.369). Catalysed by myo-inositol 2-dehydrogenase / D-chiro-inositol 1-dehydrogenase: JHW40_02470, JHW40_09420, iolG.
Methanesulfonic acid <=> Sulfite. Methanesulfonic acid + Reduced FMN + Oxygen <=> FMN + Sulfite + H2O + Formaldehyde (R10206, EC 1.14.14.34, 1.14.14.5). Catalysed by FMN reductase: JHW40_19165; alkanesulfonate monooxygenase: JHW40_22465.
D-erythro-3-Hydroxyaspartate <=> Iminoaspartate. D-erythro-3-Hydroxyaspartate <=> Iminoaspartate + H2O (R13464, EC 4.2.1.184). Catalysed by (3S)-3-hydroxy-D-aspartate dehydratase: JHW40_15340.

Other genes on the map
kduI (JHW40_22515): 5-dehydro-4-deoxy-D-glucuronate isomerase [K01815; EC 5.3.1.17]
moxJ (JHW40_10395): mxaJ protein [K16254]
moxG (JHW40_10390): cytochrome c-L [K16255]
JHW40_19085: 3-keto-5-aminohexanoate cleavage protein [K27848; EC 2.3.1.318]
JHW40_15330: ornithine cyclodeaminase family protein [K28178; EC 1.4.1.29]

This pathway is Microbial metabolism in diverse environments - Paracoccus alcaliphilus.
KEGG pathway palp01120

Modules complete in this genome
Ectoine biosynthesis, aspartate => ectoine (M00033)
Pentose phosphate pathway, non-oxidative phase, fructose-6P => ribose-5P (M00007)
Entner-Doudoroff pathway, glucose-6P => glyceraldehyde-3P + pyruvate (M00008)
Ethylmalonyl pathway (M00373)
Assimilatory nitrate reduction, nitrate => ammonia (M00531)
Benzoate degradation, benzoate => catechol / methylbenzoate => methylcatechol (M00551)
Catechol ortho-cleavage, catechol => 3-oxoadipate (M00568)
Phosphate acetyltransferase-acetate kinase pathway, acetyl-CoA => acetate (M00579)
Reductive pentose phosphate cycle (Calvin cycle) (M00165)
CAM (Crassulacean acid metabolism), light (M00169)
Ectoine degradation, ectoine => aspartate (M00919)

Related pathways
Glycolysis / Gluconeogenesis; Citrate cycle (TCA cycle); Pentose phosphate pathway; Fructose and mannose metabolism; Ascorbate and aldarate metabolism; Purine metabolism; Glycine, serine and threonine metabolism; Lysine biosynthesis; Lysine degradation; Tyrosine metabolism; Phenylalanine metabolism; Chlorocyclohexane and chlorobenzene degradation; Benzoate degradation; Fluorobenzoate degradation; Inositol phosphate metabolism; Pyruvate metabolism; Xylene degradation; Toluene degradation; Chloroalkane and chloroalkene degradation; Naphthalene degradation; Glyoxylate and dicarboxylate metabolism; Nitrotoluene degradation; Styrene degradation; Methane metabolism; Carbon fixation in photosynthetic organisms; Vitamin B6 metabolism; Nicotinate and nicotinamide metabolism; Pinene, camphor and geraniol degradation; Nitrogen metabolism; Sulfur metabolism; Caprolactam degradation
